Cardiolipin Biosynthesis CL(8:0/11:0/13:0/17:0) (SMP0226419)

Organism: Homo sapiens
Category: Metabolite Pathway / Metabolic

Description
Cardiolipin (CL) is an important component of the inner mitochondrial membrane where it constitutes about 20% of the total lipid composition. It is essential for the optimal function of numerous enzymes that are involved in mitochondrial energy metabolism (Wikipedia). Cardiolipin biosynthesis occurs mainly in the mitochondria, but there also exists an alternative synthesis route for CDP-diacylglycerol that takes place in the endoplasmic reticulum. This second route may supplement this pathway. All membrane-localized enzymes are coloured dark green in the image. First, dihydroxyacetone phosphate (or glycerone phosphate) from glycolysis is used by the cytosolic enzyme glycerol-3-phosphate dehydrogenase [NAD(+)] to synthesize sn-glycerol 3-phosphate. Second, the mitochondrial outer membrane enzyme glycerol-3-phosphate acyltransferase esterifies an acyl-group to the sn-1 position of sn-glycerol 3-phosphate to form 1-acyl-sn-glycerol 3-phosphate (lysophosphatidic acid or LPA). Third, the enzyme 1-acyl-sn-glycerol-3-phosphate acyltransferase converts LPA into phosphatidic acid (PA or 1,2-diacyl-sn-glycerol 3-phosphate) by esterifying an acyl-group to the sn-2 position of the glycerol backbone. PA is then transferred to the inner mitochondrial membrane to continue cardiolipin synthesis. Fourth, magnesium-dependent phosphatidate cytidylyltransferase catalyzes the conversion of PA into CDP-diacylglycerol. Fifth, CDP-diacylglycerol--glycerol-3-phosphate 3-phosphatidyltransferase synthesizes phosphatidylglycerophosphate (PGP). Sixth, phosphatidylglycerophosphatase and protein-tyrosine phosphatase dephosphorylates PGP to form phosphatidylglycerol (PG). Last, cardiolipin synthase catalyzes the synthesis of cardiolipin by transferring a phosphatidyl group from a second CDP-diacylglycerol to PG. It requires a divalent metal cation cofactor.

Reactions among these elements
1. Dihydroxyacetone phosphate + NADH => Glycerol 3-phosphate + NAD; catalyst: Glycerol-3-phosphate dehydrogenase [NAD(+)], cytoplasmic (GPD1)
2. Octanoyl-CoA + Glycerol 3-phosphate => Coenzyme A + LysoPA(8:0/0:0); catalyst: Glycerol-3-phosphate acyltransferase (GPAM)

Proteins
Glycerol-3-phosphate dehydrogenase [NAD(+)], cytoplasmic (GPD1, P21695); 1-Acyl-sn-glycerol-3-phosphate acyltransferase epsilon (AGPAT5, Q9NUQ2); Phosphatidate cytidylyltransferase 2 (CDS2, O95674); CDP-diacylglycerol--glycerol-3-phosphate 3-phosphatidyltransferase, mitochondrial (PGS1, Q32NB8); Phosphatidylglycerophosphatase and protein-tyrosine phosphatase 1 (PTPMT1, Q8WUK0); Cardiolipin synthase (CRLS1, Q9UJA2); Glycerol-3-phosphate acyltransferase

Genes in the diagram
GPAM

Metabolites
Coenzyme A; Cytidine monophosphate; Cytidine triphosphate; Dihydroxyacetone phosphate; Glycerol 3-phosphate; Hydrogen Ion; LysoPA(8:0/0:0); NAD; NADH; Octanoyl-CoA; PG(16:0/16:0); Phosphate; Pyrophosphate; Undecanoyl-CoA; Water

References
PMID 16678169, PMID 21173190, PMID 22409430, PMID 18238778, PMID 24549054, PMID 7772607, PMID 14702039, PMID 17974005